Pathway: Biosynthesis of cofactors - Carbonicoccus zhangzhihongae
KEGG pathway czn01240
Organism: Carbonicoccus zhangzhihongae (Prokaryotes > Bacteria > Actinomycetota > Carbonicoccus)
Derived from the reference map by orthology, which does not show that the pathway is active here.
Only part of this genome's gene assignments is listed here.
Class: Pathway map

Reactions:
L-Methionine => S-Adenosyl-L-methionine. Orthophosphate + Diphosphate + S-Adenosyl-L-methionine <=> ATP + L-Methionine + H2O (R00177, EC 2.5.1.6). Catalysed by S-adenosylmethionine synthetase: metK (ACQBAR_08485).
